Cofactor and Prosthetic Group Biosynthesis in Limosilactobacillus reuteri
Subsystem of Lreu_TMW1_656 (Lactobacillus_reuteri_MM41A_GEM), a genome-scale metabolic model of Limosilactobacillus reuteri. It holds 74 reactions and 86 genes.
The model file names no subsystems; reactions are grouped by the subsystem or pathway that their identifiers have in BiGG, VMH, KEGG or MetaCyc, so a group may be only a fragment of its pathway.

- 5'-Deoxyadenosine + H2O -> 5'-deoxyribose + Adenine in the cytosol. 5'-deoxyadenosine nuclosidase, encoded by HQ33_RS02380.
- 2-Demethylmenaquinol 8 + S-Adenosyl-L-methionine -> S-Adenosyl-L-homocysteine + H+ + Menaquinol 8 in the cytosol. S-adenosylmethione:2-demthylmenaquinole methyltransferase (menaquinone 8) (EC 2.1.1.163), encoded by HQ33_RS04325.
- 2-Demethylmenaquinone 8 + S-Adenosyl-L-methionine -> S-Adenosyl-L-homocysteine + H+ + Menaquinone 8 in the cytosol. S-adenosylmethione:2-demethylmenaquinone methyltransferase, encoded by HQ33_RS04325.
- 4-(cytidine 5'-diphospho)-2-C-methyl-D-erythritol + ATP -> 2-phospho-4-(cytidine 5'-diphospho)-2-C-methyl-D-erythritol + ADP + H+ in the cytosol. 4-(cytidine 5'-diphospho)-2-C-methyl-D-erythritol kinase (EC 2.7.1.148), encoded by HQ33_RS09115.
- GTP + H2O -> Cyclic pyranopterin monophosphate + Diphosphate in the cytosol. Cyclic pyranopterin monophosphate synthase (EC 4.1.99.18), encoded by HQ33_RS05260 and HQ33_RS05270.
- Dimethylallyl diphosphate + Isopentenyl diphosphate -> Geranyl diphosphate + Diphosphate in the cytosol. dimethylallyltranstransferase (EC 2.5.1.1), encoded by LAR_RS06360_missing or HQ33_RS04335.
- Geranyl diphosphate + Isopentenyl diphosphate -> Farnesyl diphosphate + Diphosphate in the cytosol. geranyltranstransferase (EC 2.5.1.10), encoded by LAR_RS06360_missing or HQ33_RS04335.
- Farnesyl diphosphate + 5 Isopentenyl diphosphate -> All-trans-Octaprenyl diphosphate + 5 Diphosphate in the cytosol. Octaprenyl pyrophosphate synthase (EC 2.5.1.90), encoded by HQ33_RS04335.
- Farnesyl diphosphate + 8 Isopentenyl diphosphate -> 8 Diphosphate + Undecaprenyl diphosphate in the cytosol. Undecaprenyl diphosphate synthase (EC 2.5.1.-, 2.5.1.31), encoded by (LLMG_RS05635_missing and HQ33_RS02805) or (HQ33_RS04335 and lp_1134_missing and HQ33_RS02805) or HQ33_RS04335 or HQ33_RS02805 or LAR_RS06360_missing.
- ATP + Dephospho-CoA -> ADP + CoA + H+ in the cytosol. Dephospho-CoA kinase (EC 2.7.1.24), encoded by HQ33_RS04855.
- 2-Dehydropantoate + H+ + NADPH <-> NADP+ + (R)-Pantoate in the cytosol. 2-dehydropantoate 2-reductase (EC 1.1.1.169), encoded by HQ33_RS07825 or LLMG_RS06475_missing or HQ33_RS07825 or lp_2532_missing or HQ33_RS07825 or HQ33_RS07825 or HQ33_RS00735.
- ATP + 1-deoxy-D-xylulose -> ADP + 1-deoxy-D-xylulose 5-phosphate + H+ in the cytosol. 1-Deoxy-D-xylulose kinase (EC 2.7.1.-), encoded by HQ33_RS03300.
- ATP + L-Cysteine + 1-deoxy-D-xylulose 5-phosphate + L-Tyrosine -> 4-Hydroxy-benzyl alcohol + 4-Methyl-5-(2-phosphoethyl)-thiazole + L-Alanine + AMP + CO2 + H2O + H+ + Diphosphate in the cytosol. thiazole phosphate synthesis, encoded by HQ33_RS06355.
- L-Alanine + Pyridoxal 5'-phosphate -> Pyridoxamine 5'-phosphate + Pyruvate in the cytosol. Alanine transaminase, encoded by b0870_missing or HQ33_RS01395.
- ATP + Dehydroglycine + 1-deoxy-D-xylulose 5-phosphate + H+ + IscS with bound sulfur + NADPH -> 4-Methyl-5-(2-phosphoethyl)-thiazole + AMP + CO2 + 2 H2O + IscS sulfur acceptor protein + NADP+ + Diphosphate in the cytosol. Thiazole phosphate synthesis, encoded by HQ33_RS02090 and b3990_missing and HQ33_RS01595 and HQ33_RS02385 and b4407_missing.
- L-Cysteine + IscS sulfur acceptor protein -> L-Alanine + IscS with bound sulfur in the cytosol. ISC Cysteine desulfuration, encoded by HQ33_RS02385.
- [2Fe-1S] desulfurated iron-sulfur cluster + IscS with bound sulfur + IscU scaffold protein -> 4 H+ + IscS sulfur acceptor protein + IscU with bound [2Fe-2S] cluster in the cytosol. ISC [2Fe-2S] regeneration, encoded by b2529_missing and HQ33_RS02385.
- FADH2 + 2 Fe2+ + 2 IscS with bound sulfur + IscU with bound [2Fe-2S] cluster -> FAD + 6 H+ + 2 IscS sulfur acceptor protein + IscU with two bound [2Fe-2S] clusters in the cytosol. ISC [2Fe-2S] Synthesis II, encoded by HQ33_RS02385 and b2529_missing.
- FADH2 + 2 Fe2+ + 2 IscS with bound sulfur + IscU scaffold protein -> FAD + 6 H+ + 2 IscS sulfur acceptor protein + IscU with bound [2Fe-2S] cluster in the cytosol. ISC [2Fe-2S] Synthesis, encoded by HQ33_RS02385 and b2529_missing.
- IscS with bound sulfur + MoaD Protein with bound AMP + NADH -> AMP + IscS sulfur acceptor protein + MoaD Protein with thiocarboxylate + NAD+ in the cytosol. MoaD sulfuration (nadh, assumed), encoded by b0784_missing and HQ33_RS02385.
- D-Erythrose 4-phosphate + H2O + NAD+ <-> 4-Phospho-D-erythronate + 2 H+ + NADH in the cytosol. Erythrose 4-phosphate dehydrogenase (EC 1.2.1.72), encoded by b2927_missing or HQ33_RS00950.
- Fe2+ + Protoporphyrin -> 2 H+ + Protoheme in the cytosol. Ferrochelatase (EC 4.99.1.1), encoded by b2431_missing or HQ33_RS06480 or b1019_missing.
- H+ + NADPH + Riboflavin -> NADP+ + Reduced riboflavin in the cytosol. flavin reductase (EC 1.5.1.30, 1.5.1.41), encoded by HQ33_RS06510.
- ATP [cytosol] + L-Cysteine [cytosol] + L-Glutamate [cytosol] -> ADP [cytosol] + gamma-L-Glutamyl-L-cysteine [default] + H+ [cytosol] + Phosphate [cytosol]. gamma-glutamylcysteine synthetase (EC 6.3.2.2), encoded by HQ33_RS08400 or lp_2324_missing.
- ATP [cytosol] + gamma-L-Glutamyl-L-cysteine [default] + Glycine [cytosol] -> ADP [cytosol] + Reduced glutathione [cytosol] + H+ [cytosol] + Phosphate [cytosol]. glutathione synthase (EC 6.3.2.3), encoded by HQ33_RS08400.
- ATP + L-Glutamate + TRNA (Glu) -> AMP + L-Glutamyl-tRNA(Glu) + H+ + Diphosphate in the cytosol. Glutamyl tRNA synthetase (EC 6.1.1, 6.1.1.17, 6.1.1.24), encoded by HQ33_RS04640.
- Oxidized glutathione + H+ + NADPH -> 2 Reduced glutathione + NADP+ in the cytosol. Glutathione oxidoreductase (EC 1.8.1.7), encoded by lp_0369_missing or HQ33_RS05705 or lp_1253_missing or lp_1822_missing. Closed in the default model.
- GTP + H2O -> 2-Amino-4-hydroxy-6-(erythro-1,2,3-trihydroxypropyl)dihydropteridine triphosphate + Formate + H+ in the cytosol. GTP cyclohydrolase I (EC 3.5.4.16), encoded by HQ33_RS05030.
- 2-Amino-4-hydroxy-6-(erythro-1,2,3-trihydroxypropyl)dihydropteridine triphosphate [cytosol] + H2O [cytosol] -> Dihydroneopterin monophosphate [default] + Diphosphate [cytosol]. Dihydroneopterin triphosphate pyrophosphatase (EC 3.6.1.67), encoded by HQ33_RS05020.
- ATP + GTP -> AMP + Guanosine 3'-diphosphate 5'-triphosphate + H+ in the cytosol. GTP diphosphokinase (EC 2.7.6.5), encoded by HQ33_RS05315 or LLMG_RS00605_missing or lp_0293_missing or HQ33_RS05315 or lp_1987_missing or LAR_RS00295_missing or HQ33_RS05315 or LAR_RS03905_missing.
- 4-Amino-5-hydroxymethyl-2-methylpyrimidine + ATP -> 4-Amino-2-methyl-5-phosphomethylpyrimidine + ADP + H+ in the cytosol. Hydroxymethylpyrimidine kinase (ATP) (EC 2.7.1.49), encoded by LLMG_RS02355_missing or HQ33_RS02210 or HQ33_RS02210 or b2418_missing.
- 4-Amino-2-methyl-5-phosphomethylpyrimidine + ATP -> 2-Methyl-4-amino-5-hydroxymethylpyrimidine diphosphate + ADP in the cytosol. Phosphomethylpyrimidine kinase (EC 2.7.4.7), encoded by LLMG_RS02355_missing or HQ33_RS02210.
- 6-hydroxymethyl dihydropterin + ATP -> 6-hydroxymethyl-dihydropterin pyrophosphate + AMP + H+ in the cytosol. 6-hydroxymethyl-dihydropterin pyrophosphokinase (EC 2.7.6.3), encoded by HQ33_RS05035.
- 4-Aminobenzoate + 6-hydroxymethyl-dihydropterin pyrophosphate -> Dihydropteroate + Diphosphate in the cytosol. Dihydropteroate synthase (EC 2.5.1.15), encoded by HQ33_RS05015.
- ATP + Dihydropteroate + L-Glutamate -> ADP + 7,8-Dihydrofolate + H+ + Phosphate in the cytosol. Dihydrofolate synthase (EC 6.3.2.12, 6.3.2.17), encoded by HQ33_RS01630 or HQ33_RS05025.
- 7,8-Dihydrofolate + H+ + NADPH <-> NADP+ + 5,6,7,8-Tetrahydrofolate in the cytosol. dihydrofolate reductase (EC 1.5.1.3), encoded by HQ33_RS03185.
- ATP + Lipoate -> Lipoyl-AMP + Diphosphate in the cytosol. Lipoate-ATP adenylate transferase (EC 2.7.7.63, 6.3.1.20), encoded by HQ33_RS07105.
- Lipoyl-AMP -> AMP + Lipoate (protein bound) in the cytosol. Lipoyl-adenylate protein ligase, encoded by HQ33_RS07105.
- 2 H+ + Molybdate + Adenylated molybdopterin -> AMP + Copper + H2O + Molybdenum cofactor in the cytosol. Molybdenum cofactor synthase, encoded by HQ33_RS02100.
- Molybdenum cofactor + Adenylated molybdopterin -> AMP + Bis-molybdenum cofactor + Copper in the cytosol. Bis-molybdenum cofactor synthase, encoded by HQ33_RS02100.
- 2 MPT synthase sulfurylated small subunit MoaD SH [default] + Precursor Z in molybdenum cofactor biosynthesis [default] + H2O [cytosol] -> 2 MPT synthase small subunit MoaD [default] + 3 H+ [cytosol] + molybdopterin [default]. molybdopterin synthase, encoded by lp_1479_missing and HQ33_RS02155.
- H2O + NAD+ -> AMP + 2 H+ + NMN in the cytosol. NAD diphosphatase (EC 3.6.1.22, 3.6.1.9), encoded by b3996_missing or HQ33_RS05930.
- ATP + NAD+ -> ADP + H+ + NADP+ in the cytosol. NAD kinase (EC 2.7.1.23), encoded by HQ33_RS05320 or HQ33_RS03395.
- ATP + Deamino-NAD+ + Ammonium -> AMP + H+ + NAD+ + Diphosphate in the cytosol. NAD synthase (nh3) (EC 6.3.1.5, 6.3.5.1), encoded by HQ33_RS00405.
- ATP + H+ + Octanoate (n-C8:0) -> AMP + Octanoate (protein bound) + Diphosphate in the cytosol. Octanoate non-lipoylated apo domain ligase, encoded by HQ33_RS07105.
- H+ + Malonyl acyl carrier protein + Malonyl-CoA methyl ester -> CO2 + CoA + 3-Oxo-glutaryl-[acyl-carrier protein] methyl ester in the cytosol. 3-Oxo-glutaryl-[ACP] methyl ester synthase, encoded by HQ33_RS02025.
- H+ + NADPH + 3-Oxo-glutaryl-[acyl-carrier protein] methyl ester -> 3-Hydroxyglutaryl-[acyl-carrier protein] methyl ester + NADP+ in the cytosol. 3-Oxo-glutaryl-[ACP] methyl ester reductase, encoded by HQ33_RS02010.
- 3-Hydroxyglutaryl-[acyl-carrier protein] methyl ester -> Enoylglutaryl-[acyl-carrier protein] methyl ester + H2O in the cytosol. 3-Oxo-glutaryl-[ACP] methyl ester dehydratase (EC 4.2.1.59), encoded by HQ33_RS01995.
- Enoylglutaryl-[acyl-carrier protein] methyl ester + H+ + NADPH -> Glutaryl-[acyl-carrier protein] methyl ester + NADP+ in the cytosol. Enoylglutaryl-[ACP] methyl ester reductase (EC 1.3.1.10), encoded by HQ33_RS01975.
- 2-Octaprenyl-6-methoxy-1,4-benzoquinol + S-Adenosyl-L-methionine -> 2-Octaprenyl-3-methyl-6-methoxy- 1,4-benzoquinol + S-Adenosyl-L-homocysteine + H+ in the cytosol. 2-Octaprenyl-6-methoxy-benzoquinol methylase (EC 2.1.1.201), encoded by HQ33_RS04325.
- H+ + NADPH + 3-Oxo-pimeloyl-[acyl-carrier protein] methyl ester -> 3-Hydroxypimeloyl-[acyl-carrier protein] methyl ester + NADP+ in the cytosol. 3-Oxo-pimeloyl-[ACP] methyl ester reductase, encoded by HQ33_RS02010.
- 3-Hydroxypimeloyl-[acyl-carrier protein] methyl ester -> Enoylpimeloyl-[acyl-carrier protein] methyl ester + H2O in the cytosol. 3-Oxo-pimeloyl-[ACP] methyl ester dehydratase (EC 4.2.1.59), encoded by HQ33_RS01995.
- Enoylpimeloyl-[acyl-carrier protein] methyl ester + H+ + NADPH -> NADP+ + Pimeloyl-[acyl-carrier protein] methyl ester in the cytosol. Enoylpimeloyl-[ACP] methyl ester reductase (EC 1.3.1.10), encoded by HQ33_RS01975.
- 5-Amino-6-(5'-phosphoribitylamino)uracil + H2O -> 4-(1-D-Ribitylamino)-5-aminouracil + Phosphate in the cytosol. Pyrimidine phosphatase (EC 3.1.3.-, 3.1.3.104), encoded by HQ33_RS03700 or b3812_missing.
- ATP + (R)-Pantothenate -> D-4'-Phosphopantothenate + ADP + H+ in the cytosol. Pantothenate kinase (EC 2.7.1.33), encoded by HQ33_RS06785.
- D-4'-Phosphopantothenate + CTP + L-Cysteine -> N-((R)-4-Phosphopantothenoyl)-L-cysteine + CMP + H+ + Diphosphate in the cytosol. Phosphopantothenate-cysteine ligase (EC 6.3.2.5), encoded by HQ33_RS04500.
- N-((R)-4-Phosphopantothenoyl)-L-cysteine + H+ -> CO2 + Pantetheine 4'-phosphate in the cytosol. Phosphopantothenoylcysteine decarboxylase (EC 4.1.1.36), encoded by HQ33_RS04500.
- ATP + Pyridoxamine -> ADP + H+ + Pyridoxamine 5'-phosphate in the cytosol. pyridoxal kinase (Pyridoxamine) (EC 2.7.1.35), encoded by HQ33_RS02210.
- ATP + Riboflavin -> ADP + FMN + H+ in the cytosol. Riboflavin kinase (EC 2.7.1.26), encoded by lp_0850_missing or HQ33_RS02865.
- ATP + FMN + H+ -> FAD + Diphosphate in the cytosol. FMN adenylyltransferase (EC 2.7.7.2), encoded by HQ33_RS02865 or lp_0850_missing.
- 2-Succinyl-6-hydroxy-2,4-cyclohexadiene-1-carboxylate -> H2O + O-Succinylbenzoate in the cytosol. O-succinylbenzoate-CoA synthase (EC 4.2.1.-, 4.2.1.113), encoded by HQ33_RS08345.
- ATP + CoA + O-Succinylbenzoate -> AMP + Diphosphate + O-Succinylbenzoyl-CoA in the cytosol. O-succinylbenzoate-CoA ligase (EC 6.2.1.26), encoded by HQ33_RS00045.
- 2 H+ + Adenylated molybdopterin + Tungstate -> AMP + Copper + H2O + Tungsten binding cofactor in the cytosol. Tungsten pterin cofactor synthase, encoded by HQ33_RS02100.
- Adenylated molybdopterin + Tungsten binding cofactor -> AMP + Tungsten bispterin cofactor + Copper in the cytosol. Tungsten bispterin cofactor synthase, encoded by HQ33_RS02100.
- D-Alanine + Pyridoxal 5'-phosphate -> Pyridoxamine 5'-phosphate + Pyruvate in the cytosol. D-alanine transaminase, encoded by HQ33_RS01395 or b0870_missing.
- ATP + Pyridoxal -> ADP + H+ + Pyridoxal 5'-phosphate in the cytosol. pyridoxal kinase (Pyridoxal) (EC 2.7.1.35), encoded by HQ33_RS02210.
- H2O + Pyridoxal 5'-phosphate -> Phosphate + Pyridoxal in the cytosol. Pyridoxal 5-phosphate phosphatase (EC 3.1.3.74), encoded by b0766_missing or b0446_missing or b3826_missing or HQ33_RS01895.
- [2Fe-1S] desulfurated iron-sulfur cluster + ATP + H2O + SufBCD scaffold complex + SufSE with bound sulfur -> ADP + 5 H+ + Phosphate + SufBCD with bound [2Fe-2S] cluster + SufSE sulfur acceptor complex in the cytosol. SUF [2Fe-2S] regeneration, encoded by b1681_missing and b1679_missing and HQ33_RS00070 and HQ33_RS00060 and HQ33_RS00080.
- ATP + FADH2 + 2 Fe2+ + H2O + SufBCD with bound [2Fe-2S] cluster + 2 SufSE with bound sulfur -> ADP + FAD + 7 H+ + Phosphate + SufBCD with two bound [2Fe-2S] clusters + 2 SufSE sulfur acceptor complex in the cytosol. SUF [2Fe-2S] Synthesis II, encoded by HQ33_RS00060 and HQ33_RS00080 and HQ33_RS00070 and b1681_missing and b1679_missing.
- FADH2 + 2 H+ + SufBCD with two bound [2Fe-2S] clusters -> FAD + SufBCD with bound [4Fe-4S] cluster in the cytosol. SUF [4Fe-4S] Reduction, encoded by b1681_missing and HQ33_RS00060 and HQ33_RS00080.
- 4 H+ + SufBCD with bound [4Fe-4S] cluster -> [4Fe-4S] iron-sulfur cluster + SufBCD scaffold complex in the cytosol. SUF [4Fe-4S] Transfer, encoded by b1684_missing and HQ33_RS00060 and b1681_missing and HQ33_RS00080.
- ATP + FADH2 + 2 Fe2+ + H2O + SufBCD scaffold complex + 2 SufSE with bound sulfur -> ADP + FAD + 7 H+ + Phosphate + SufBCD with bound [2Fe-2S] cluster + 2 SufSE sulfur acceptor complex in the cytosol. SUF [2Fe-2S] Synthesis, encoded by HQ33_RS00060 and HQ33_RS00080 and HQ33_RS00070 and b1681_missing and b1679_missing.
- 4 H+ + SufBCD with bound [2Fe-2S] cluster -> [2Fe-2S] iron-sulfur cluster + SufBCD scaffold complex in the cytosol. SUF [2Fe-2S] Transfer, encoded by b1684_missing and HQ33_RS00060 and b1681_missing and HQ33_RS00080.
- L-Cysteine + SufSE sulfur acceptor complex -> L-Alanine + SufSE with bound sulfur in the cytosol. SUF Cysteine desulfuration, encoded by HQ33_RS00070 and b1679_missing.